One subsystem of Path2Models BMID000000142434, a genome-scale metabolic model of Propionibacterium acnes HL096PA1: 1 reaction and 2 genes.
The model assigns no subsystems; reactions are grouped by the KEGG pathway of their KEGG reaction, so a group may be only a fragment of its pathway. Arrows are two-way because the pipeline did not curate directions.

1. chorismate hydroxymutase, EC 5.4.4.2, 5.4.99.6
   chorismate(2-) ⇌ isochorismate(2-)  (intracellular)
   Genes: PAGK_1247 or PAGK_1853
   KEGG R01717

Subsystem: Biosynthesis of siderophore group nonribosomal peptides